A KEGG organism pathway
Organism: Campylobacter fetus subsp. fetus 82-40 (Prokaryotes > Bacteria > Campylobacterota > Campylobacter)
The steps and any description are KEGG's general ones. This genome's genes are matched to them by orthology.

## Reactions
* Hydrogen selenide => Selenophosphoric acid. ATP + Hydrogen selenide + H2O <=> AMP + Selenophosphoric acid + Orthophosphate (R03595, EC 2.7.9.3). Catalysed by selenide, water dikinase: selD (CFF8240_0340).
* L-Seryl-tRNA(Sec) + Selenophosphoric acid => L-Selenocysteinyl-tRNA(Sec). L-Seryl-tRNA(Sec) + Selenophosphoric acid <=> L-Selenocysteinyl-tRNA(Sec) + Orthophosphate (R08219, EC 2.9.1.1). Catalysed by L-seryl-tRNA(Ser) seleniumtransferase: selA (CFF8240_1546).
* Selenate => Adenylyl selenate. ATP + Selenate <=> Diphosphate + Adenylyl selenate (R04929, EC 2.7.7.4). Catalysed by sulfate adenylyltransferase: CFF8240_0407.
* Selenohomocysteine => L-Selenomethionine. Selenohomocysteine + 5-Methyltetrahydropteroyltri-L-glutamate <=> L-Selenomethionine + Tetrahydropteroyltri-L-glutamate (R09365, EC 2.1.1.14). Catalysed by 5-methyltetrahydropteroyltriglutamate--homocysteine methyltransferase: metE (CFF8240_0877).
* L-Selenomethionine => Selenomethionyl-tRNA(Met). ATP + L-Selenomethionine + tRNA(Met) <=> AMP + Diphosphate + Selenomethionyl-tRNA(Met) (R04773, EC 6.1.1.10). Catalysed by methionyl-tRNA synthetase: metG (CFF8240_0796).
* Selenite => Hydrogen selenide. Hydrogen selenide + 3 NADP+ + 3 H2O <=> Selenite + 3 NADPH + 5 H+ (R03596, EC 1.8.1.9). Catalysed by thioredoxin reductase (NADPH): CFF8240_0635, trxB (CFF8240_0296).
* Methylselenic acid => Methaneselenol. 2 NADPH + 2 H+ + Methylselenic acid <=> 2 NADP+ + 2 H2O + Methaneselenol (R09372, EC 1.8.1.9). Catalysed by thioredoxin reductase (NADPH): CFF8240_0635, trxB.

Name of this pathway: Selenocompound metabolism - Campylobacter fetus subsp. fetus 82-40
KEGG pathway cff00450
Class: Metabolism > Metabolism of other amino acids
